Spermidine Biosynthesis I (SMP0490799)

Organism: Escherichia coli (strain ATCC 8739 / DSM 1576 / Crooks)
Category: Metabolite Pathway / Metabolic
Propagated by homology from SMP0002054

Summary
Spermidine is formed from decarboxy-SAM and putrescine by catalyzing spermidine synthase (also knowns as polyamine aminopropyltransferase). The source of putrescine is transported from outside of cell by putrescine/spermidine ABC transporter. Decarboxy-SAM comes from S-Adenosylmethionine with catalyzation of adenosylmethionine decarboxylase and cofactors: pyruvic acid and magnesium. The other product of the aminopropyltransferase reaction is S-methyl-5'-thioadenosine (MTA), which can be recycled back to L-methionine in many organisms, but not in E. coli. Inhibition of E. coli adenosylmethionine decarboxylase by spermidine appears to be the most significant regulator of polyamine biosynthesis, probably limiting it when the intracellular spermidine concentration becomes excessive. In E. coli most intracellular spermidine is bound to nucleic acids and phospholipids. (EcoCyc)

References
PMID 3316212, PMID 8202364, PMID 9278503, PMID 2666401, PMID 3526348, PMID 8366082, PMID 1939142, PMID 8905232